Vitamin B6 metabolism in an organism or community that the file does not name
Subsystem of mit1002_rast_omegga.mdl.all_sequential_gf_bio1 (wosnat/alteromonas_curation_feb2025), a genome-scale metabolic model of an organism or community that the file does not name. It holds 8 reactions and 3 genes.
The model file names no subsystems; reactions are grouped by the subsystem or pathway that their identifiers have in BiGG, VMH, KEGG or MetaCyc, so a group may be only a fragment of its pathway.

- 1-deoxy-D-xylulose5-phosphate + 3-Amino-2-oxopropyl phosphate → 2 H2O + Phosphate + H+ + Pyridoxine phosphate in the cytosol. pyridoxine 5'-phosphate synthase (EC 2.6.99.2), encoded by 771_gene.
- O2 + Pyridoxine phosphate → Pyridoxal phosphate + H2O2 in the cytosol. Pyridoxine 5-phosphate:oxygen oxidoreductase (deaminating) (EC 1.4.3.5), encoded by 1672_gene.
- H2O + NAD + D-Erythrose4-phosphate → NADH + 2 H+ + 4-Phosphoerythronate in the cytosol. D-erythrose 4-phosphate:NAD+ oxidoreductase (EC 1.2.1.72), encoded by 840_gene.
- NAD + 4-Phosphoerythronate → 2-Oxo-3-hydroxy-4-phosphobutanoate + NADH + H+ in the cytosol. 4-phospho-D-erythronate:NAD+ 2-oxidoreductase (EC 1.1.1.290), no gene assigned.
- L-Glutamate + 2-Oxo-3-hydroxy-4-phosphobutanoate → 4-(Phosphonooxy)-threonine + 2-Oxoglutarate in the cytosol. O-Phospho-4-hydroxy-L-threonine:2-oxoglutarate aminotransferase (EC 2.6.1.52), no gene assigned.
- H2O + O2 + Pyridoxamine phosphate → NH3 + Pyridoxal phosphate + H2O2 in the cytosol. Pyridoxamine-5'-phosphate:oxygen oxidoreductase (deaminating) (EC 1.4.3.5), encoded by 1672_gene.
- L-Glutamine + Glyceraldehyde3-phosphate + D-Ribulose5-phosphate → 3 H2O + Phosphate + Pyridoxal phosphate + L-Glutamate + H+ in the cytosol. Pyridoxal 5-phosphate synthase, no gene assigned.
- ATP + Pyridoxol → ADP + H+ + Pyridoxine phosphate in the cytosol. ATP:pyridoxine 5'-phosphotransferase (EC 2.7.1.35, 2.7.1.-), no gene assigned.

Genes: 771_gene, 840_gene, 1672_gene